One subsystem of E. coli iJR904 (bioasp/meneco-pp), a genome-scale metabolic model of an organism or community that the file does not name: 12 reactions.
The model file names no subsystems; reactions are grouped by the subsystem or pathway that their identifiers have in BiGG, VMH, KEGG or MetaCyc, so a group may be only a fragment of its pathway.

reaction | equation | compartment | EC | gene rule | PMID
Homoserine O-succinyltransferase | hom-L + Succinyl-CoA => O-Succinyl-L-homoserine + CoA | cytosol | 2.3.1.46 | - | -
O-succinylhomoserine lyase (L-cysteine) | cys-L + O-Succinyl-L-homoserine => Succinate + H+ + cyst-L | cytosol | 2.5.1.48 | - | -
Cystathionine b-lyase | cyst-L + H2O => Pyruvate + hcys-L + Ammonium | cytosol | 4.4.1.8 | - | -
Homocysteine S-methyltransferase | S-Adenosyl-L-methionine + hcys-L => H+ + met-L + S-Adenosyl-L-homocysteine | cytosol | 2.1.1, 2.1.1.10 | - | -
S-adenosylhomocysteine nucleosidase | S-Adenosyl-L-homocysteine + H2O => S-Ribosyl-L-homocysteine + Adenine | cytosol | 3.2.2.9 | - | -
S-ribosylhomocysteine cleavage enzyme | S-Ribosyl-L-homocysteine => 4,5-dihydroxy-2,3-pentanedione + hcys-L | cytosol | 4.4.1.21 | - | -
4,5-dihydroxy-2,3-pentanedione cyclization (spontaneous) | 4,5-dihydroxy-2,3-pentanedione => H2O + 4-hydroxy-5-methyl-3(2H)-furanone | cytosol | - | - | -
Homocysteine Methyltransferase | hcys-L + S-Methyl-L-methionine => H+ + 2 met-L | cytosol | 2.1.1.10 | - | -
Methionine oxidation (spontaneous) | Hydrogen peroxide + met-L => metsox-S-L + H2O | cytosol | - | - | -
Methionine oxidation 2 (spontaneous) | Hydrogen peroxide + met-L => metsox-R-L + H2O | cytosol | - | - | -
L-methionine-R-sulfoxide reductase | metsox-R-L + Reduced thioredoxin => H2O + Oxidized thioredoxin + met-L | cytosol | 1.8.4.14 | - | -
Methionine synthase | 5-Methyltetrahydrofolate + hcys-L => H+ + 5,6,7,8-Tetrahydrofolate + met-L | cytosol | 2.1.1.13 | - | -

Subsystem: Methionine Metabolism